One subsystem of SRR9206027.asm1 (Gibbons-Lab/2021_microbiome_course_data), a genome-scale metabolic model of an organism or community that the file does not name: 3 reactions and 3 genes.
The model file names no subsystems; reactions are grouped by the subsystem or pathway that their identifiers have in BiGG, VMH, KEGG or MetaCyc, so a group may be only a fragment of its pathway.

1. L-aspartate oxidase, EC 1.4.1.21
   L-Aspartate + NAD+ -> 2 H+ + Iminoaspartate + NADH  (cytosol)
   Genes: k141_97_18 or k141_98_88

2. L-aspartate oxidase, EC 1.4.1.21
   L-Aspartate + NADP+ -> 2 H+ + Iminoaspartate + NADPH  (cytosol)
   Genes: k141_97_18 or k141_98_88

3. NAPRTase (rev), EC 2.4.2.11
   H+ + Nicotinate + 5-Phospho-alpha-D-ribose 1-diphosphate <-> Nicotinate D-ribonucleotide + Diphosphate  (cytosol)
   Genes: k141_36_13

Genes: k141_97_18, k141_98_88, k141_36_13

Subsystem: Nicotinate and nicotinamide metabolism